One subsystem of minNW_allOutput (diCenzo-GC/Tn-Core), a genome-scale metabolic model of an organism or community that the file does not name: 12 reactions.
The model file names no subsystems; reactions are grouped by the subsystem or pathway that their identifiers have in BiGG, VMH, KEGG or MetaCyc, so a group may be only a fragment of its pathway.

1. 2-Phospho-D-glycerate hydro-lyase, EC 4.2.1.11
   2-Phospho-D-glycerate <=> H2O + Phosphoenolpyruvate  (cytosol)

2. alpha-D-Glucose 1-phosphate 1,6-phosphomutase, EC 5.4.2.2, 5.4.2.5
   Glucose-1-phosphate <=> D-glucose-6-phosphate  (cytosol)

3. alpha-D-Glucose 6-phosphate ketol-isomerase, EC 5.1.3.15, 5.3.1.9
   D-glucose-6-phosphate <=> beta-D-Glucose 6-phosphate  (cytosol)

4. beta-D-Glucose 6-phosphate ketol-isomerase, EC 5.3.1.9
   beta-D-Glucose 6-phosphate <=> D-fructose-6-phosphate  (cytosol)

5. ATP:D-glucose 6-phosphotransferase, EC 2.7.1.1, 2.7.1.2
   ATP + beta-D-Glucose <=> ADP + beta-D-Glucose 6-phosphate  (cytosol)

6. alpha-D-Glucose 1-epimerase, EC 5.1.3.3
   D-Glucose <=> beta-D-Glucose  (cytosol)

7. Acetate:CoA ligase (AMP-forming), EC 6.2.1.1
   H+ + ATP + Acetate + CoA <=> Acetyl-CoA + PPi + AMP  (cytosol)

8. acetyl-CoA:enzyme N6-(dihydrolipoyl)lysine S-acetyltransferase, EC 2.3.1.12
   Acetyl-CoA + Dihydrolipoamide <=> CoA + S-Acetyldihydrolipoamide  (cytosol)

9. 2-(alpha-Hydroxyethyl)thiamine diphosphate:lipoamide, EC 1.2.4.1
   Lipoamide + 2-Hydroxyethyl-ThPP <=> TPP + S-Acetyldihydrolipoamide  (cytosol)

10. pyruvate:thiamin diphosphate acetaldehydetransferase, EC 1.2.4.1, 2.2.1.6, 4.1.1.1
   H+ + Pyruvate + TPP => CO2 + 2-Hydroxyethyl-ThPP  (cytosol)

11. 2-Phospho-D-glycerate 2,3-phosphomutase, EC 5.4.2.1, 5.4.2.11, 5.4.2.12
   2-Phospho-D-glycerate <=> 3-Phosphoglycerate  (cytosol)

12. D-Glyceraldehyde-3-phosphate ketol-isomerase, EC 5.3.1.1
   Glyceraldehyde3-phosphate <=> Glycerone-phosphate  (cytosol)

Subsystem: Glycolysis / Gluconeogenesis